Pyrimidine metabolism in Hydrogenovibrio crunogenus XCL-2
Subsystem of KBase model GCF_000012605.1, a genome-scale metabolic model of Hydrogenovibrio crunogenus XCL-2. It holds 26 reactions and 28 genes.
The model file names no subsystems; reactions are grouped by the subsystem or pathway that their identifiers have in BiGG, VMH, KEGG or MetaCyc, so a group may be only a fragment of its pathway.

reaction | equation | compartment | EC | gene rule | PMID
ATP:CMP phosphotransferase | ATP + CMP + H+ ⇌ ADP + CDP | cytosol | 2.7.4.14, 2.7.4.25 | TCR_RS06245 | -
2'-Deoxycytidine diphosphate:oxidized-thioredoxin 2'-oxidoreductase | CDP + trdrd → H2O + dCDP + trdox | cytosol | 1.17.4.1 | TCR_RS09190 or TCR_RS02370 | -
ATP:dCDP phosphotransferase | ATP + dCDP ⇌ ADP + dCTP | cytosol | 2.7.4.6 | TCR_RS03185 | -
dCTP aminohydrolase | H2O + H+ + dCTP → NH3 + dUTP | cytosol | 3.5.4.13 | TCR_RS05435 | -
ATP:dUDP phosphotransferase | ATP + dUDP ⇌ ADP + dUTP | cytosol | 2.7.4.6 | TCR_RS03185 | -
dUTP nucleotidohydrolase | H2O + dUTP → PPi + 2 H+ + dUMP | cytosol | 3.6.1.19, 3.6.1.23 | TCR_RS09950 | -
2'-Deoxyuridine 5'-monophosphate phosphohydrolase | H2O + dUMP → Phosphate + Deoxyuridine | cytosol | 3.1.3.5 | TCR_RS06565 | -
5,10-Methylenetetrahydrofolate:dUMP C-methyltransferase | 5-10-Methylenetetrahydrofolate + dUMP → dTMP + Dihydrofolate | cytosol | 2.1.1.45 | TCR_RS02950 | -
ATP:dTMP phosphotransferase | ATP + H+ + dTMP ⇌ ADP + dTDP | cytosol | 2.7.4.12, 2.7.4.13, 2.7.4.9 | TCR_RS03730 | -
ATP:dTDP phosphotransferase | ATP + dTDP ⇌ ADP + TTP | cytosol | 2.7.4.6 | TCR_RS03185 | -
ATP:dCMP phosphotransferase | ATP + H+ + dCMP ⇌ ADP + dCDP | cytosol | 2.7.4.14, 2.7.4.25 | TCR_RS06245 | -
NADPH:oxidized-thioredoxin oxidoreductase | NADPH + H+ + trdox ⇌ NADP + trdrd | cytosol | 1.6.4.5, 1.8.1.9 | TCR_RS03970 | -
2'-Deoxyuridine 5'-diphosphate:oxidized-thioredoxin 2'-oxidoreductase | UDP + trdrd → H2O + dUDP + trdox | cytosol | 1.17.4.1 | TCR_RS09190 or TCR_RS02370 | -
ATP:CDP phosphotransferase | ATP + CDP ⇌ ADP + CTP | cytosol | 2.7.4.6 | TCR_RS03185 | -
UTP:ammonia ligase(ADP-forming) | ATP + NH3 + UTP ⇌ ADP + Phosphate + CTP + 2 H+ | cytosol | 6.3.4.2 | TCR_RS06590 | -
CTP aminohydrolase | H2O + CTP + H+ → NH3 + UTP | cytosol | 3.5.4.13 | TCR_RS05435 | -
UTP:L-glutamine amido-ligase (ADP-forming) | H2O + ATP + L-Glutamine + UTP → ADP + Phosphate + L-Glutamate + CTP + 2 H+ | cytosol | 6.3.4.2 | TCR_RS06590 | -
ATP:UDP phosphotransferase | ATP + UDP ⇌ ADP + UTP | cytosol | 2.7.4.6 | TCR_RS03185 | -
Orotidine-5'-phosphate:diphosphate phospho-alpha-D-ribosyl-transferase | PRPP + Orotate → PPi + H+ + Orotidylic acid | cytosol | 2.4.2.10 | TCR_RS09895 | -
orotidine-5'-phosphate carboxy-lyase (UMP-forming) | H+ + Orotidylic acid → CO2 + UMP | cytosol | 4.1.1.23 | TCR_RS06265 | -
ATP:UMP phosphotransferase | ATP + H+ + UMP → ADP + UDP | cytosol | 2.7.4.14, 2.7.4.22, 2.7.4.4 | - | -
(S)-Dihydroorotate amidohydrolase | H2O + S-Dihydroorotate ⇌ H+ + N-Carbamoyl-L-aspartate | cytosol | 3.5.2.3 | TCR_RS09865 and TCR_RS09560 | -
ITP:cytidine 5'-phosphotransferase | ITP + Cytidine ⇌ CMP + H+ + IDP | cytosol | 2.7.1.48 | TCR_RS06245 | -
uracil hydro-lyase (adding D-ribose 5-phosphate;pseudouridine-5'-phosphate-forming) | Uracil + ribose-5-phosphate → H2O + Pseudouridine 5'-phosphate | cytosol | 3.2.-.-, 4.2.1.70 | (TCR_RS05850 and TCR_RS04170) or (TCR_RS06925 and TCR_RS03660 and TCR_RS05725 and TCR_RS07150 and TCR_RS03370 and TCR_RS06420 and TCR_RS08910 and TCR_RS04930) | -
hydrogen-carbonate:L-glutamine amido-ligase (ADP-forming, carbamate-phosphorylating) | H2O + 2 ATP + L-Glutamine + H2CO3 → 2 ADP + Phosphate + L-Glutamate + 2 H+ + Carbamoylphosphate | cytosol | 6.3.5.5 | TCR_RS04585 and TCR_RS04580 | -
Carbamoyl-phosphate:L-aspartate carbamoyltransferase | L-Aspartate + Carbamoylphosphate → Phosphate + H+ + N-Carbamoyl-L-aspartate | cytosol | 2.1.3.2 | TCR_RS09555 | -

Genes: TCR_RS06245, TCR_RS03185, TCR_RS06265, TCR_RS09895, TCR_RS09865, TCR_RS09560, TCR_RS05850, TCR_RS04170, TCR_RS06925, TCR_RS03660, TCR_RS05725, TCR_RS07150, TCR_RS03370, TCR_RS06420, TCR_RS08910, TCR_RS04930, TCR_RS06590, TCR_RS09555, TCR_RS05435, TCR_RS04585, TCR_RS04580, TCR_RS09190, TCR_RS02370, TCR_RS06565, TCR_RS09950, TCR_RS03730, TCR_RS03970, TCR_RS02950